AGORA2 Streptococcus agalactiae FSL S3 062, a genome-scale metabolic model of Streptococcus agalactiae FSL S3 062: subsystems with one or two reactions

- 2-Hydroxymuconate <-> 4-Oxalocrotonate in the cytosol. 4-oxalocrotonate tautomerase (EC 5.3.2.6), encoded by SAG0011_RS0108800.
- 2-Carboxy-2,5-dihydro-5-oxofuran-2-acetate + H+ -> 5-Oxo-4,5-dihydrofuran-2-acetate + CO2 in the cytosol. 4-carboxymuconolactone decarboxylase (EC 4.1.1.44), encoded by SAG0011_RS0104140 or WP_000660664.1.
Subsystem: Benzoate degradation

- ATP + Dimethylallyl diphosphate + H+ <-> Isopentenyladenosine-5-triphosphate + Diphosphate in the cytosol. 2-Isopentenyl-diphosphate:ATP delta2-isopentenyltransferase, encoded by WP_000690156.1 or SAG0011_RS0101140.
- ADP + Dimethylallyl diphosphate + H+ <-> Isopnetenyladenosine-5-diphosphate + Diphosphate in the cytosol. 2-Isopentenyl-diphosphate:ADP delta2-isopentenyltransferase, encoded by WP_000690156.1 or SAG0011_RS0101140.
Subsystem: Zeatin biosynthesis

- (Hydroxymethylphenyl)succinyl-CoA + NAD+ <-> Benzoylsuccinyl-CoA + H+ + NADH in the cytosol. (3S)-3-Hydroxyacyl-CoA:NAD+ oxidoreductase, encoded by SAG0011_RS0107655.
Subsystem: Toluene degradation

- 3-hydroxypropanoyl-CoA(4-) <-> H2O + acryloyl-CoA(4-) in the cytosol. 3-Hydroxypropionyl-CoA hydro-lyase, encoded by WP_000667365.1.
Subsystem: Carbon fixation pathways in prokaryotes

- 4-nitrophenyl phosphate(2-) + H2O -> H+ + phosphate + 4-Hydroxynitrobenzene, p-Nitrophenol in the cytosol. 4-Nitrophenyl phosphate phosphohydrolase (EC 3.1.3.1, 3.1.3.2, 3.1.3.41), encoded by WP_000721256.1.
- Benzaldehyde cyanohydrin <-> Benzaldehyde + hydrogen cyanide in the cytosol. Mandelonitrile benzaldehyde-lyase, encoded by WP_000934323.1.
Subsystem: Aminobenzoate degradation

- Apigenin 7-O-beta-D-glucoside + UDP-apiose <-> Apigenin 7-O-[beta-D-apiosyl-(1->2)-beta-D-glucoside] + H+ + UDP in the cytosol. UDP-apiose:apigenin 7-O-beta-D-glucoside 2-O-beta-D-apiofuranosyltransferase, encoded by SAG0011_RS0110275.
- Digalacturonate + H2O <-> 2 D-Galacturonate in the cytosol. Digalacturonate hydrolase, encoded by SAG0011_RS0107370.
Subsystem: Plant polysaccharide degradation

- CMP-N-acetyl-beta-neuraminate(2-) + alpha-N-acetylneuraminosyl-(2->3)-beta-D-galactosyl-(1->4)-beta-D-glucosylceramide(1-) <-> CMP + GD3 + H+ in the cytosol. CMP-N-acetylneuraminate:alpha-N-acetylneuraminyl-2,3-beta-D-galactoside alpha-2,8-N-acetylneuraminyltransferase, encoded by SAG0011_RS0101900.
- alpha-N-Acetylneuraminyl-2,3-beta-D-galactosyl-R + CMP-N-acetyl-beta-neuraminate(2-) <-> alpha-N-Acetylneuraminyl-2,8-alpha-N-acetylneuraminyl-2,3-beta-D- galactosyl-R + CMP + H+ in the cytosol. CMP-N-acetylneuraminate:alpha-N-acetylneuraminyl-2,3-beta-D-galactoside alpha-2,8-N-acetylneuraminyltransferase, encoded by SAG0011_RS0101900.
Subsystem: N-glycan degradation

- Holocarboxylase (biotin covalent bound to Lys residue of apoC) + ATP + Bicarbonate -> ADP + Carboxybiotin-carboxyl-carrier protein + H+ + phosphate in the cytosol. biotin-carboxyl-carrier-protein:carbon-dioxide ligase (ADP-forming), encoded by SAG0011_RS0102135 and SAG0011_RS0108705 and SAG0011_RS0108695 and unknown gene.
- S-Adenosyl-L-methionine + Dethiobiotin + Sulfur -> Biotin + 5-Deoxyadenosine + H+ + L-methionine in the cytosol. Biotin synthase (EC 2.8.1.6), encoded by SAG0011_RS0100805 or WP_000009965.1.
Subsystem: Biotin metabolism

- Biuret + H2O <-> Allophanate + Ammonium in the cytosol. biuret amidohydrolase, encoded by SAG0011_RS0102825 or SAG0011_RS0103240 or WP_000594936.1 or WP_001272873.1.
- Biuret + H2O + H+ <-> CO2 + Ammonium + Urea in the cytosol. Biuret amidohydrolase, encoded by SAG0011_RS0103240 or SAG0011_RS0102825 or WP_001272873.1 or WP_000594936.1.
Subsystem: Atrazine degradation

- (3S)-Citryl-CoA <-> Acetyl-CoA + H+ + Oxaloacetate in the cytosol. (3S)-citryl-CoA oxaloacetate-lyase (acetyl-CoA-forming), encoded by WP_000134321.1 or SAG0011_RS0109695.
- 2-Oxobutanoate + CO2 <-> H+ + Methyloxaloacetate in the cytosol. methyloxaloacetate carboxy-lyase (2-oxobutanoate-forming), encoded by SAG0011_RS0102870 or WP_000348820.1.
Subsystem: C5-branched dibasic acid metabolism

- 25(S)-trihydroxycoprostanoyl-CoA + NAD+ <-> 3a,7a-Dihydroxy-5b-24-oxocholestanoyl-CoA + H+ + NADH in the cytosol. 3alpha,7alpha,24-trihydroxy-5beta-cholestanoyl-CoA oxidoreductase (NAD), encoded by SAG0011_RS0107655.
Subsystem: Steroid metabolism

- L-Glutamyl-tRNA(Glu) + H+ + NADPH -> L-Glutamate 1-semialdehyde + NADP+ + tRNA (Glu) in the cytosol. glutamyl-tRNA reductase (EC 1.2.1.70), no gene assigned.
- ATP + L-glutamate + tRNA (Glu) -> AMP + L-Glutamyl-tRNA(Glu) + Diphosphate in the cytosol. Glutamyl-tRNA synthetase (EC 6.1.1.17), encoded by SAG0011_RS0108170.
Subsystem: tRNA Charging

- H2O + NAD+ + trans-Citral <-> Geranic acid + 2 H+ + NADH in the cytosol. geranial:NAD+ oxidoreductase, encoded by WP_000542446.1 or SAG0011_RS0107205.
- 3-Hydroxy-5-methylhex-4-enoyl-CoA + NAD+ <-> 5-Methyl-3-oxo-4-hexenoyl-CoA + H+ + NADH in the cytosol. 3-hydroxy-5-methylhex-4-enoyl-CoA:NAD+ oxidoreductase, encoded by SAG0011_RS0107655.
Subsystem: Geraniol degradation

- H2O + sphingomyelin betaine -> choline phosphate(1-) + N-acylsphingosine + H+ in the cytosol. Sphingomyelin Phosphodiesterase (EC 3.1.4.12), encoded by SAG0011_RS0107460 or WP_000033915.1.
Subsystem: Sphingolipid metabolism

- H2O + Isochorismate -> 2,3-Dihydro-2,3-dihydroxybenzoate + Pyruvate in the cytosol. isochorismatase (EC 3.3.2.1), encoded by WP_000128169.1 or SAG0011_RS0107725 or WP_000158744.1.
Subsystem: Biosynthesis of siderophore group nonribosomal peptides

- CTP + 3-Deoxy-D-manno-2-octulosonate -> CMP-3-deoxy-D-manno-octulosonate + Diphosphate in the cytosol. 3-deoxy-manno-octulosonate cytidylyltransferase (EC 2.7.7.38), encoded by QOR44_RS09075 [WP_000664686.1] or SAG0011_RS0103335.
- dTDP-4-dehydro-6-deoxy-L-mannose(2-) + H+ + NADPH <-> dTDP-L-rhamnose + NADP+ in the cytosol. dTDP-4-dehydrorhamnose reductase, reversible (EC 1.1.1.133), encoded by SAG0011_RS0106640 or SAG0011_RS0106640.
Subsystem: Lipopolysaccharide biosynthesis

- Protein serine <-> [Protein]-D-serine in the cytosol. [Protein]-L-serine epimerase, encoded by SAG0011_RS0100095 or racE [WP_000378351.1].
- ATP + Protein histidine -> ADP + H+ + Protein N-pros-phosphohistidine in the cytosol. ATP:protein-L-histidine N(pi)-phosphotransferase, encoded by SAG0011_RS0109045 or WP_000047534.1.
Subsystem: Histone phosphorylation

- cis-2-Methyl-5-isopropylhexa-2,5-dienal + H2O + NAD+ <-> cis-2-Methyl-5-isopropylhexa-2,5-dienoic acid + 2 H+ + NADH in the cytosol. cis-2-Methyl-5-isopropylhexa-2,5-dienal dehydrogenase, encoded by SAG0011_RS0107205 or WP_000542446.1.
- H2O + NAD+ + trans-2-Methyl-5-isopropylhexa-2,5-dienal <-> 2 H+ + NADH + trans-2-Methyl-5-isopropylhexa-2,5-dienoic acid in the cytosol. trans-2-Methyl-5-isopropylhexa-2,5-dienal dehydrogenase, encoded by SAG0011_RS0107205 or WP_000542446.1.
Subsystem: Limonene and pinene degradation

- H2O + N-Methyl-2-oxoglutaramate <-> 2-Oxoglutarate + methylammonium in the cytosol. N-Methyl-2-oxoglutaramate methylamidohydrolase, encoded by WP_000511832.1 or WP_000392202.1 or WP_000273343.1 or QOR44_RS07870 [WP_000231315.1].
Subsystem: Primary amine metabolism

- H+ + NADPH + Nitrate -> H2O + NADP+ + Nitrite in the cytosol. nitrate reductase NADPH (EC 1.7.1.3), encoded by SAG0011_RS0101000.
Subsystem: Nitrogen metabolism

- H+ + Oxaloacetate -> CO2 + Pyruvate in the cytosol. Oxaloacetate Decarboxylase (EC 1.1.1.38, 1.1.1.40, 4.1.1.-, 4.1.1.3), encoded by SAG0011_RS0102870 or WP_000348820.1.
- ATP + D-glycerate -> 3-Phospho-D-glycerate + ADP + H+ in the cytosol. ATP:(R)-Glycerate 3-Phosphotransferase Ec:2.7.1.31, encoded by SAG0011_RS0101355 or SAG0011_RS0107305 or SAG0011_RS0107090 or WP_000869900.1 or SAG0011_RS0104745.
Subsystem: Unassigned

- (Z)-Phenylacetaldehyde oxime <-> Benzyl cyanide + H2O in the cytosol. (Z)-phenylacetaldehyde-oxime hydro-lyase, encoded by WP_000625948.1 or SAG0011_RS0107600 or WP_017767856.1.
Subsystem: Cyanoamino acid metabolism

- H2O + Diphosphate -> H+ + 2 phosphate in the cytosol. Inorganic Diphosphatase (EC 3.6.1.1), encoded by WP_000036013.1 or SAG0011_RS0106500.
Subsystem: Oxidative phosphorylation

- ATP + Lipoate <-> lipoyl-AMP(1-) + Diphosphate in the cytosol. RE1944 (EC 2.3.1.65), encoded by SAG0011_RS0110410 or SAG0011_RS0101820.
Subsystem: Lipoate metabolism

- H2O + Se-Adenosylselenohomocysteine -> Adenosine + Selenohomocysteine in the cytosol. Se-Adenosylselenohomocysteine Hydrolase (EC 3.3.1.1), encoded by WP_000158744.1 or SAG0011_RS0107725 or WP_000128169.1.
- ATP + H+ + selenate -> Adenylylselenate + Diphosphate in the cytosol. Selenate Adenylyltransferase (EC 2.7.7.4), encoded by WP_000802342.1.
Subsystem: Selenoamino acid metabolism

- 2 H+ + 2 superoxide -> Hydrogen peroxide + O2 in the cytosol. Superoxide Dismutase (EC 1.15.1.1), encoded by SAG0011_RS0101380.
- Hydrogen peroxide + Reduced thioredoxin -> 2 H2O + Oxidized thioredoxin in the cytosol. hydrogen peroxide reductase (thioredoxin) (EC 1.11.1.7), encoded by SAG0011_RS0111220.
Subsystem: ROS detoxification

- H2O + Hypotaurine + NAD+ <-> H+ + NADH + Taurine in the cytosol. Hypotaurine:NAD+ Oxidoreductase, encoded by WP_000043884.1.
- L-arginine + Taurine <-> Ornithine + Taurocyamine in the cytosol. L-arginine:taurine amidinotransferase, encoded by SAG0011_RS0104590 or SAG0011_RS0107030 or fsa [WP_000873297.1].
Subsystem: Taurine and hypotaurine metabolism

- ATP + Dephospho-CoA + H+ <-> Adenine + 2-(5-triphosphoribosyl)-3-dephospho-CoA in the cytosol. triphosphoribosyl-dephospho-CoA synthase, encoded by SAG0011_RS0102665 or SAG0011_RS0109950 or upp [WP_000514490.1].
- H2O + Peptide-L-methionine + Oxidized thioredoxin <-> Peptide-L-methionine (R)-S-oxide + Reduced thioredoxin in the cytosol. Peptide-methionine thioredoxin-disulfide S-oxidoreductase, encoded by SAG0011_RS0108450.
Subsystem: Others

- N-[(R)-pantothenoyl]-L-cysteinate + ATP <-> N-((R)-4-Phosphopantothenoyl)-L-cysteine + ADP + H+ in the cytosol. ATP:Pantothenate 4-Phosphotransferase (EC 2.7.1.33), encoded by SAG0011_RS0100575.
Subsystem: CoA catabolism

- NAD+ + 5beta-cholestane-3alpha,7alpha,26-triol <-> H+ + NADH + 3alpha,7alpha-dihydroxy-5beta-cholestan-26-al in the cytosol. Alcohol Dehydrogenase Bile Acid Biosynthesis, encoded by WP_001200715.1.
Subsystem: Bile acid synthesis